# Biosynthesis of cofactors - Brevibacillus agri
KEGG pathway bagr01240
Organism: Brevibacillus agri (Prokaryotes > Bacteria > Bacilli > Brevibacillus)
The steps and any description are KEGG's general ones. This genome's genes are matched to them by orthology.
Only part of this genome's gene assignments is listed here.
Class: Pathway map

## Pimeloyl-ACP biosynthesis, BioC-BioH pathway, malonyl-ACP => pimeloyl-ACP (module M00572, complete in this genome)
1) Malonyl-[acyl-carrier protein] => Malonyl-[acp] methyl ester. S-Adenosyl-L-methionine + Malonyl-[acyl-carrier protein] <=> S-Adenosyl-L-homocysteine + Malonyl-[acp] methyl ester (R09543, EC 2.1.1.197). Catalysed by malonyl-CoA O-methyltransferase: bioC (BA6348_04985).
2) Malonyl-[acp] methyl ester => 3-Ketoglutaryl-[acp] methyl ester. Malonyl-[acp] methyl ester + Malonyl-[acyl-carrier protein] <=> 3-Ketoglutaryl-[acp] methyl ester + CO2 + Acyl-carrier protein (R10115, EC 2.3.1.179). Catalysed by 3-oxoacyl-[acyl-carrier-protein] synthase II: fabF (BA6348_09245), fabF (BA6348_12995).
3) 3-Ketoglutaryl-[acp] methyl ester => 3-Hydroxyglutaryl-[acp] methyl ester. 3-Ketoglutaryl-[acp] methyl ester + NADPH + H+ <=> 3-Hydroxyglutaryl-[acp] methyl ester + NADP+ (R10116, EC 1.1.1.100). Catalysed by 3-oxoacyl-[acyl-carrier protein] reductase: fabG (BA6348_04195), BA6348_12985, BA6348_13590, BA6348_16455, BA6348_17740, BA6348_21000.
4) 3-Hydroxyglutaryl-[acp] methyl ester => Enoylglutaryl-[acp] methyl ester. 3-Hydroxyglutaryl-[acp] methyl ester <=> Enoylglutaryl-[acp] methyl ester + H2O (R10117, EC 4.2.1.59). Catalysed by 3-hydroxyacyl-[acyl-carrier-protein] dehydratase: fabZ (BA6348_05160).
5) Enoylglutaryl-[acp] methyl ester => Glutaryl-[acp] methyl ester. Enoylglutaryl-[acp] methyl ester + NADPH + H+ <=> Glutaryl-[acp] methyl ester + NADP+ (R10118, EC 1.3.1.10). Catalysed by enoyl-[acyl-carrier protein] reductase I: BA6348_10900.
6) Glutaryl-[acp] methyl ester => 3-Ketopimeloyl-[acp] methyl ester. Glutaryl-[acp] methyl ester + Malonyl-[acyl-carrier protein] <=> 3-Ketopimeloyl-[acp] methyl ester + CO2 + Acyl-carrier protein (R10119, EC 2.3.1.179). Catalysed by 3-oxoacyl-[acyl-carrier-protein] synthase II: fabF.
7) 3-Ketopimeloyl-[acp] methyl ester => 3-Hydroxypimeloyl-[acp] methyl ester. 3-Ketopimeloyl-[acp] methyl ester + NADPH + H+ <=> 3-Hydroxypimeloyl-[acp] methyl ester + NADP+ (R10120, EC 1.1.1.100). Catalysed by 3-oxoacyl-[acyl-carrier protein] reductase: fabG, BA6348_12985, BA6348_13590, BA6348_16455, BA6348_17740, BA6348_21000.
8) 3-Hydroxypimeloyl-[acp] methyl ester => Enoylpimeloyl-[acp] methyl ester. 3-Hydroxypimeloyl-[acp] methyl ester <=> Enoylpimeloyl-[acp] methyl ester + H2O (R10121, EC 4.2.1.59). Catalysed by 3-hydroxyacyl-[acyl-carrier-protein] dehydratase: fabZ.
9) Enoylpimeloyl-[acp] methyl ester => Pimeloyl-[acyl-carrier protein] methyl ester. Enoylpimeloyl-[acp] methyl ester + NADPH + H+ <=> Pimeloyl-[acyl-carrier protein] methyl ester + NADP+ (R10122, EC 1.3.1.10). Catalysed by enoyl-[acyl-carrier protein] reductase I: BA6348_10900.
10) Pimeloyl-[acyl-carrier protein] methyl ester => Pimeloyl-[acyl-carrier protein]. Reaction R09725.

## Tetrahydrofolate biosynthesis, GTP => THF (module M00126, complete in this genome)
1) GTP => Formamidopyrimidine nucleoside triphosphate. GTP + H2O <=> Formamidopyrimidine nucleoside triphosphate (R00428, EC 3.5.4.16). Catalysed by GTP cyclohydrolase IA: folE (BA6348_16810).
2) Formamidopyrimidine nucleoside triphosphate => 2,5-Diaminopyrimidine nucleoside triphosphate. Formamidopyrimidine nucleoside triphosphate + H2O <=> 2,5-Diaminopyrimidine nucleoside triphosphate + Formate (R05046, EC 3.5.4.16). Catalysed by GTP cyclohydrolase IA: folE.
3) 2,5-Diaminopyrimidine nucleoside triphosphate <=> 2,5-Diamino-6-(5'-triphosphoryl-3',4'-trihydroxy-2'-oxopentyl)-amino-4-oxopyrimidine (R05048, EC 3.5.4.16). Catalysed by GTP cyclohydrolase IA: folE.
4) 2,5-Diamino-6-(5'-triphosphoryl-3',4'-trihydroxy-2'-oxopentyl)-amino-4-oxopyrimidine => 7,8-Dihydroneopterin 3'-triphosphate. 7,8-Dihydroneopterin 3'-triphosphate + H2O <=> 2,5-Diamino-6-(5'-triphosphoryl-3',4'-trihydroxy-2'-oxopentyl)-amino-4-oxopyrimidine (R04639, EC 3.5.4.16). Catalysed by GTP cyclohydrolase IA: folE.
5) 7,8-Dihydroneopterin 3'-triphosphate => Dihydroneopterin phosphate. Reaction R04638.
6) Dihydroneopterin phosphate => 7,8-Dihydroneopterin. Reaction R04621.
- Alternative to steps 5-6: 7,8-Dihydroneopterin 3'-triphosphate => 7,8-Dihydroneopterin. 7,8-Dihydroneopterin 3'-triphosphate + 3 H2O <=> 7,8-Dihydroneopterin + 3 Orthophosphate (R04620, EC 3.1.3.1). Catalysed by alkaline phosphatase: BA6348_06300.
7) 7,8-Dihydroneopterin => 6-(Hydroxymethyl)-7,8-dihydropterin. 7,8-Dihydroneopterin <=> Glycolaldehyde + 6-(Hydroxymethyl)-7,8-dihydropterin (R03504, EC 4.1.2.25). Catalysed by 7,8-dihydroneopterin aldolase/epimerase/oxygenase: folB (BA6348_01770).
8) 6-(Hydroxymethyl)-7,8-dihydropterin => 6-Hydroxymethyl-7,8-dihydropterin diphosphate. ATP + 6-(Hydroxymethyl)-7,8-dihydropterin <=> AMP + 6-Hydroxymethyl-7,8-dihydropterin diphosphate (R03503, EC 2.7.6.3). Catalysed by 2-amino-4-hydroxy-6-hydroxymethyldihydropteridine diphosphokinase: folK (BA6348_01765).
9) From the product of step 7: 6-(Hydroxymethyl)-7,8-dihydropterin => Dihydropteroate. 6-(Hydroxymethyl)-7,8-dihydropterin + 4-Aminobenzoate <=> Dihydropteroate + H2O (R03066, EC 2.5.1.15). Catalysed by dihydropteroate synthase: folP (BA6348_01775).
10) From the product of step 8: 6-Hydroxymethyl-7,8-dihydropterin diphosphate => Dihydropteroate. 6-Hydroxymethyl-7,8-dihydropterin diphosphate + 4-Aminobenzoate <=> Diphosphate + Dihydropteroate (R03067, EC 2.5.1.15). Catalysed by dihydropteroate synthase: folP.
11) Dihydropteroate => Dihydrofolate. ATP + Dihydropteroate + L-Glutamate <=> ADP + Orthophosphate + Dihydrofolate (R02237, EC 6.3.2.12, 6.3.2.17). Catalysed by dihydrofolate synthase / folylpolyglutamate synthase: BA6348_19845.
12) Dihydrofolate <=> Tetrahydrofolate. Tetrahydrofolate + NAD+ <=> Dihydrofolate + NADH + H+ (R00936, EC 1.5.1.3). Catalysed by dihydrofolate reductase: BA6348_09180. Alternatively: Tetrahydrofolate + NADP+ <=> Dihydrofolate + NADPH + H+ (R00939, EC 1.5.1.3). Catalysed by dihydrofolate reductase: BA6348_09180.

## Cobalamin biosynthesis, cobyrinate a,c-diamide => cobalamin (module M00122, complete in this genome)
1) Cob(II)yrinate a,c diamide => Adenosyl cobyrinate a,c diamide. 2 ATP + 2 Cob(II)yrinate a,c diamide + [Reduced NADPH---hemoprotein reductase] <=> 2 Triphosphate + 2 Adenosyl cobyrinate a,c diamide + [Oxidized NADPH---hemoprotein reductase] (R12184, EC 2.5.1.17). Catalysed by cob(I)alamin adenosyltransferase: cobO (BA6348_22675).
2) Adenosyl cobyrinate a,c diamide => Adenosyl cobyrinate hexaamide. Adenosyl cobyrinate a,c diamide + 4 L-Glutamine + 4 ATP + 4 H2O <=> Adenosyl cobyrinate hexaamide + 4 L-Glutamate + 4 Orthophosphate + 4 ADP (R05225, EC 6.3.5.10). Catalysed by adenosylcobyric acid synthase: BA6348_22595.
3) Adenosyl cobyrinate hexaamide => Adenosyl cobinamide. ATP + Adenosyl cobyrinate hexaamide + (R)-1-Aminopropan-2-ol <=> ADP + Orthophosphate + Adenosyl cobinamide (R07302, EC 6.3.1.10). Catalysed by adenosylcobinamide-phosphate synthase: cobD (BA6348_22650).
4) Adenosyl cobinamide => Adenosyl cobinamide phosphate. Reaction R05221 or R06558.
- Alternative to steps 3-4: Adenosyl cobyrinate hexaamide => Adenosyl cobinamide phosphate. Adenosyl cobyrinate hexaamide + D-1-Aminopropan-2-ol O-phosphate + ATP <=> Adenosyl cobinamide phosphate + ADP + Orthophosphate (R06529, EC 6.3.1.10). Catalysed by adenosylcobinamide-phosphate synthase: cobD.
5) Adenosyl cobinamide phosphate => Adenosine-GDP-cobinamide. Reaction R05222.
6) New starting compound: Dimethylbenzimidazole => N1-(5-Phospho-alpha-D-ribosyl)-5,6-dimethylbenzimidazole. Nicotinate D-ribonucleotide + Dimethylbenzimidazole <=> Nicotinate + N1-(5-Phospho-alpha-D-ribosyl)-5,6-dimethylbenzimidazole + H+ (R04148, EC 2.4.2.21). Catalysed by nicotinate-nucleotide--dimethylbenzimidazole phosphoribosyltransferase: cobT (BA6348_22590).
7) N1-(5-Phospho-alpha-D-ribosyl)-5,6-dimethylbenzimidazole => alpha-Ribazole. Reaction R04594.
8) Adenosine-GDP-cobinamide + alpha-Ribazole => Cobamide coenzyme. Cobamide coenzyme + GMP <=> Adenosine-GDP-cobinamide + alpha-Ribazole (R05223, EC 2.7.8.26). Catalysed by adenosylcobinamide-GDP ribazoletransferase: cobS (BA6348_22660).

## Molybdenum cofactor biosynthesis, GTP => molybdenum cofactor (module M00880, complete in this genome)
1) GTP => (8S)-3',8-Cyclo-7,8-dihydroguanosine 5'-triphosphate. GTP + S-Adenosyl-L-methionine + Reduced acceptor <=> (8S)-3',8-Cyclo-7,8-dihydroguanosine 5'-triphosphate + 5'-Deoxyadenosine + L-Methionine + Acceptor (R09394, EC 4.1.99.22). Catalysed by GTP 3',8-cyclase: BA6348_18175, moaA (BA6348_20885).
2) (8S)-3',8-Cyclo-7,8-dihydroguanosine 5'-triphosphate => Precursor Z. (8S)-3',8-Cyclo-7,8-dihydroguanosine 5'-triphosphate + H2O <=> Precursor Z + Diphosphate (R11372, EC 4.6.1.17). Catalysed by cyclic pyranopterin monophosphate synthase: moaC (BA6348_09965).
3) Precursor Z => Molybdopterin. Precursor Z + 2 Thiocarboxy-[sulfur-carrier protein] <=> Molybdopterin + 2 Sulfur-carrier protein (R09395, EC 2.8.1.12). Catalysed by MoaE-MoaD fusion protein: BA6348_09945.
4) Molybdopterin => Adenylated molybdopterin. ATP + Molybdopterin <=> Diphosphate + Adenylated molybdopterin (R09726, EC 2.7.7.75). Catalysed by molybdopterin adenylyltransferase: BA6348_20820; molybdopterin adenylyltransferase: BA6348_26095.
5) Adenylated molybdopterin => Molybdoenzyme molybdenum cofactor. Adenylated molybdopterin + Molybdate <=> Molybdoenzyme molybdenum cofactor + AMP + H2O (R09735, EC 2.10.1.1). Catalysed by molybdopterin molybdotransferase: BA6348_18170, BA6348_22975.

## Adenine ribonucleotide biosynthesis, IMP => ADP,ATP (module M00049, complete in this genome)
1) IMP => N6-(1,2-Dicarboxyethyl)-AMP. GTP + IMP + L-Aspartate <=> GDP + Orthophosphate + N6-(1,2-Dicarboxyethyl)-AMP (R01135, EC 6.3.4.4). Catalysed by adenylosuccinate synthase: BA6348_03145.
2) N6-(1,2-Dicarboxyethyl)-AMP => AMP. N6-(1,2-Dicarboxyethyl)-AMP <=> Fumarate + AMP (R01083, EC 4.3.2.2). Catalysed by adenylosuccinate lyase: BA6348_25875.
3) AMP => ADP. ATP + AMP <=> 2 ADP (R00127, EC 2.7.4.3). Catalysed by adenylate kinase: BA6348_01420.
4) ADP => ATP. ATP + NDP <=> ADP + Nucleoside triphosphate (R00331, EC 2.7.4.6). Catalysed by nucleoside-diphosphate kinase: BA6348_16755.

## Biotin biosynthesis, pimeloyl-ACP/CoA => biotin (module M00123, complete in this genome)
1) Pimeloyl-[acyl-carrier protein] => 8-Amino-7-oxononanoate. Pimeloyl-[acyl-carrier protein] + L-Alanine <=> 8-Amino-7-oxononanoate + Acyl-carrier protein + CO2 (R10124, EC 2.3.1.47). Catalysed by 8-amino-7-oxononanoate synthase: bioF (BA6348_04975).
2) New starting compound: Pimeloyl-CoA => 8-Amino-7-oxononanoate. Pimeloyl-CoA + L-Alanine <=> 8-Amino-7-oxononanoate + CoA + CO2 (R03210, EC 2.3.1.47). Catalysed by 8-amino-7-oxononanoate synthase: bioF.
3) 8-Amino-7-oxononanoate => 7,8-Diaminononanoate. S-Adenosyl-L-methionine + 8-Amino-7-oxononanoate <=> S-Adenosyl-4-methylthio-2-oxobutanoate + 7,8-Diaminononanoate (R03231, EC 2.6.1.62). Catalysed by adenosylmethionine---8-amino-7-oxononanoate aminotransferase: BA6348_04960.
4) 7,8-Diaminononanoate => Dethiobiotin. ATP + 7,8-Diaminononanoate + CO2 <=> ADP + Orthophosphate + Dethiobiotin (R03182, EC 6.3.3.3). Catalysed by dethiobiotin synthetase: bioD (BA6348_04965).
5) Dethiobiotin => Biotin. Reaction R01078.

## Pantothenate biosynthesis, valine/L-aspartate => pantothenate (module M00119, complete in this genome)
1) L-Valine <=> 3-Methyl-2-oxobutanoic acid. L-Valine + 2-Oxoglutarate <=> 3-Methyl-2-oxobutanoic acid + L-Glutamate (R01214, EC 2.6.1.42). Catalysed by branched-chain amino acid aminotransferase: BA6348_20975.
2) 3-Methyl-2-oxobutanoic acid => 2-Dehydropantoate. 5,10-Methylenetetrahydrofolate + 3-Methyl-2-oxobutanoic acid + H2O <=> Tetrahydrofolate + 2-Dehydropantoate (R01226, EC 2.1.2.11). Catalysed by 3-methyl-2-oxobutanoate hydroxymethyltransferase: panB (BA6348_16585).
3) 2-Dehydropantoate => (R)-Pantoate. Reaction R02472.
4) New starting compound: L-Aspartate => beta-Alanine. L-Aspartate <=> beta-Alanine + CO2 (R00489, EC 4.1.1.11). Catalysed by aspartate 1-decarboxylase: BA6348_16575.
5) (R)-Pantoate + beta-Alanine => Pantothenate. Reaction R02473.

## Lipoic acid biosynthesis, animals and bacteria, octanoyl-ACP => dihydrolipoyl-H => dihydrolipoyl-E2 (module M00883, complete in this genome)
1) Octanoyl-[acp] => [Glycine cleavage system H]-N6-octanoyl-L-lysine. Reaction R12428.
2) [Glycine cleavage system H]-N6-octanoyl-L-lysine => Dihydrolipoylprotein. [Glycine cleavage system H]-N6-octanoyl-L-lysine + [Fe-S] cluster scaffold protein carrying a [4Fe-4S]2+ cluster + 2 S-Adenosyl-L-methionine + 2 Reduced [2Fe-2S] ferredoxin + 8 H+ <=> Dihydrolipoylprotein + [Fe-S] cluster scaffold protein + 2 Hydrogen sulfide + 4 Fe2+ + 2 L-Methionine + 2 5'-Deoxyadenosine + 2 Oxidized [2Fe-2S] ferredoxin (R12424, EC 2.8.1.8). Catalysed by lipoyl synthase: lipA (BA6348_07470).
3) Dihydrolipoylprotein => Enzyme N6-(dihydrolipoyl)lysine. Dihydrolipoylprotein + Lipoyl-carrier protein E2 <=> Glycine cleavage system H + Enzyme N6-(dihydrolipoyl)lysine (R12432, EC 2.3.1.204). Catalysed by lipoyl-[GcvH]:protein N-lipoyltransferase: BA6348_03485, BA6348_13700.

## Thiamine biosynthesis, prokaryotes, AIR (+ DXP/glycine) => TMP/TPP (module M00895, partly present)
1) Sulfur-carrier protein => Adenylyl-[sulfur-carrier protein]. Reaction R07459.
2) Adenylyl-[sulfur-carrier protein] => Thiocarboxy-[sulfur-carrier protein]. [Enzyme]-S-sulfanylcysteine + Adenylyl-[sulfur-carrier protein] + Reduced acceptor <=> AMP + Thiocarboxy-[sulfur-carrier protein] + [Enzyme]-cysteine + Acceptor (R07461, EC 2.8.1.4). Catalysed by tRNA uracil 4-sulfurtransferase: BA6348_10355.
3) New starting compound: Glycine => Iminoglycine. Glycine + Oxygen <=> Iminoglycine + Hydrogen peroxide (R07463, EC 1.4.3.19). Catalysed by glycine oxidase: thiO (BA6348_24270).
4) 1-Deoxy-D-xylulose 5-phosphate + Iminoglycine + Thiocarboxy-[sulfur-carrier protein] => 2-[(2R,5Z)-2-Carboxy-4-methylthiazol-5(2H)-ylidene]ethyl phosphate. 1-Deoxy-D-xylulose 5-phosphate + Iminoglycine + Thiocarboxy-[sulfur-carrier protein] <=> 2-[(2R,5Z)-2-Carboxy-4-methylthiazol-5(2H)-ylidene]ethyl phosphate + Sulfur-carrier protein + 2 H2O (R10247, EC 2.8.1.10). Catalysed by thiazole synthase: BA6348_14700.
5) 2-[(2R,5Z)-2-Carboxy-4-methylthiazol-5(2H)-ylidene]ethyl phosphate <=> 2-(2-Carboxy-4-methylthiazol-5-yl)ethyl phosphate (R09977, EC 5.3.99.10). Catalysed by thiazole tautomerase (transcriptional regulator TenI): BA6348_14300.
6) New starting compound: Aminoimidazole ribotide => 4-Amino-2-methyl-5-(phosphooxymethyl)pyrimidine. Aminoimidazole ribotide + S-Adenosyl-L-methionine <=> 4-Amino-2-methyl-5-(phosphooxymethyl)pyrimidine + 5'-Deoxyadenosine + L-Methionine + Formate + CO (R03472, EC 4.1.99.17). Catalysed by phosphomethylpyrimidine synthase: BA6348_12880.
7) 4-Amino-2-methyl-5-(phosphooxymethyl)pyrimidine => 4-Amino-5-hydroxymethyl-2-methylpyrimidine diphosphate. ATP + 4-Amino-2-methyl-5-(phosphooxymethyl)pyrimidine <=> ADP + 4-Amino-5-hydroxymethyl-2-methylpyrimidine diphosphate (R04509, EC 2.7.4.7). Catalysed by hydroxymethylpyrimidine/phosphomethylpyrimidine kinase: thiD (BA6348_18470).
8) 4-Amino-5-hydroxymethyl-2-methylpyrimidine diphosphate + 2-(2-Carboxy-4-methylthiazol-5-yl)ethyl phosphate => Thiamin monophosphate. 4-Amino-5-hydroxymethyl-2-methylpyrimidine diphosphate + 2-(2-Carboxy-4-methylthiazol-5-yl)ethyl phosphate <=> Thiamin monophosphate + Diphosphate + CO2 (R10712, EC 2.5.1.3). Catalysed by thiamine-phosphate pyrophosphorylase: BA6348_14305.
9) Thiamin monophosphate => Thiamin diphosphate. ATP + Thiamin monophosphate <=> ADP + Thiamin diphosphate (R00617, EC 2.7.4.16). Catalysed by thiamine-monophosphate kinase: thiL (BA6348_26135).

## NAD biosynthesis, tryptophan => quinolinate => NAD (module M00912, partly present)
1) L-Tryptophan => L-Formylkynurenine. L-Tryptophan + Oxygen <=> L-Formylkynurenine (R00678, EC 1.13.11.11). Catalysed by tryptophan 2,3-dioxygenase: kynA (BA6348_15645).
2) L-Formylkynurenine => L-Kynurenine. L-Formylkynurenine + H2O <=> Formate + L-Kynurenine (R01959, EC 3.5.1.9). Catalysed by arylformamidase: kynB (BA6348_12280), BA6348_12300.
3) L-Kynurenine => 3-Hydroxy-L-kynurenine. Reaction R01960.
4) 3-Hydroxy-L-kynurenine => 3-Hydroxyanthranilate. 3-Hydroxy-L-kynurenine + H2O <=> 3-Hydroxyanthranilate + L-Alanine (R02668, EC 3.7.1.3). Catalysed by kynureninase: kynU (BA6348_20765).
5) 3-Hydroxyanthranilate => 2-Amino-3-carboxymuconate semialdehyde. Reaction R02665.
6) 2-Amino-3-carboxymuconate semialdehyde => Quinolinate. Quinolinate + H2O <=> 2-Amino-3-carboxymuconate semialdehyde (R04293). Non-enzymatic.
7) Quinolinate => Nicotinate D-ribonucleotide. Nicotinate D-ribonucleotide + Diphosphate + CO2 <=> Quinolinate + 5-Phospho-alpha-D-ribose 1-diphosphate (R03348, EC 2.4.2.19). Catalysed by nicotinate-nucleotide pyrophosphorylase (carboxylating): nadC (BA6348_02155).
8) Nicotinate D-ribonucleotide => Deamino-NAD+. ATP + Nicotinate D-ribonucleotide <=> Diphosphate + Deamino-NAD+ (R03005, EC 2.7.7.18). Catalysed by nicotinate-nucleotide adenylyltransferase: nadD (BA6348_19105), nadD (BA6348_23235).
9) Deamino-NAD+ => NAD+. ATP + Deamino-NAD+ + Ammonia <=> AMP + Diphosphate + NAD+ (R00189, EC 6.3.1.5). Catalysed by NAD+ synthase: nadE (BA6348_10635).

## Menaquinone biosynthesis, futalosine pathway (module M00930, partly present)
1) Chorismate => 3-[(1-Carboxyvinyl)oxy]benzoate. Chorismate <=> 3-[(1-Carboxyvinyl)oxy]benzoate + H2O (R10666, EC 4.2.1.151). Catalysed by chorismate dehydratase: BA6348_16765.
2) 3-[(1-Carboxyvinyl)oxy]benzoate => 6-Amino-6-deoxyfutalosine. S-Adenosyl-L-methionine + 3-[(1-Carboxyvinyl)oxy]benzoate + H2O <=> 6-Amino-6-deoxyfutalosine + L-Methionine + HCO3- (R10667, EC 2.5.1.120). Catalysed by aminodeoxyfutalosine synthase: BA6348_07620.
3) 6-Amino-6-deoxyfutalosine => Futalosine. Reaction R10695.
4) Futalosine => Dehypoxanthine futalosine. Futalosine + H2O <=> Dehypoxanthine futalosine + Hypoxanthine (R08587, EC 3.2.2.26). Catalysed by futalosine hydrolase: BA6348_24020.
5) Dehypoxanthine futalosine => Cyclic dehypoxanthine futalosine. Dehypoxanthine futalosine + S-Adenosyl-L-methionine <=> Cyclic dehypoxanthine futalosine + 5'-Deoxyadenosine + L-Methionine (R08588, EC 1.21.98.1). Catalysed by cyclic dehypoxanthinyl futalosine synthase: mqnC (BA6348_20905).
6) Cyclic dehypoxanthine futalosine => 1,4-Dihydroxy-6-naphthoate. Cyclic dehypoxanthine futalosine <=> 1,4-Dihydroxy-6-naphthoate + Glycerone (R08589, EC 4.1.99.29). Catalysed by 5,8-dihydroxy-2-naphthoate synthase: BA6348_24015.

## Further reactions
- Uroporphyrinogen III => Precorrin 2. 2 S-Adenosyl-L-methionine + Uroporphyrinogen III <=> 2 S-Adenosyl-L-homocysteine + Precorrin 2 (R03194, EC 2.1.1.107). Catalysed by uroporphyrin-III C-methyltransferase: cobA (BA6348_22585); uroporphyrinogen III methyltransferase / synthase: cobA (BA6348_09650).
- Cobalt-sirohydrochlorin => Cobalt-factor III. Cobalt-sirohydrochlorin + S-Adenosyl-L-methionine <=> Cobalt-factor III + S-Adenosyl-L-homocysteine (R05808, EC 2.1.1.151). Catalysed by precorrin-2/cobalt-factor-2 C20-methyltransferase: cobI (BA6348_22615).
- Cobalt-factor III => Cobalt-precorrin 4. S-Adenosyl-L-methionine + Cobalt-factor III + Reduced acceptor <=> S-Adenosyl-L-homocysteine + Cobalt-precorrin 4 + Acceptor (R11580, EC 2.1.1.272). Catalysed by cobalt-factor III methyltransferase: cobJ (BA6348_22645).
- Cobalt-precorrin 4 => Cobalt-precorrin 5A. Cobalt-precorrin 4 + S-Adenosyl-L-methionine <=> Cobalt-precorrin 5A + S-Adenosyl-L-homocysteine (R05810, EC 2.1.1.271). Catalysed by precorrin-4/cobalt-precorrin-4 C11-methyltransferase: cobM (BA6348_22610).
- Cobalt-precorrin 6 => Cobalt-dihydro-precorrin 6. Cobalt-precorrin 6 + NADH + H+ <=> Cobalt-dihydro-precorrin 6 + NAD+ (R05812, EC 1.3.1.106). Catalysed by precorrin-6A/cobalt-precorrin-6A reductase: cobK (BA6348_22635).
- Cobyrinate => Cob(II)yrinate a,c diamide. Cobyrinate + 2 L-Glutamine + 2 ATP + 2 H2O <=> Cob(II)yrinate a,c diamide + 2 L-Glutamate + 2 ADP + 2 Orthophosphate (R05815, EC 6.3.5.11). Catalysed by cobyrinic acid a,c-diamide synthase: BA6348_22600.
- (1R,6R)-6-Hydroxy-2-succinylcyclohexa-2,4-diene-1-carboxylate => 2-Succinylbenzoate. 2-Succinylbenzoate + H2O <=> (1R,6R)-6-Hydroxy-2-succinylcyclohexa-2,4-diene-1-carboxylate (R04031, EC 4.2.1.113). Catalysed by o-succinylbenzoate synthase: menC (BA6348_00740), menC (BA6348_10285).
- Precorrin 2 => Precorrin 3A. S-Adenosyl-L-methionine + Precorrin 2 <=> S-Adenosyl-L-homocysteine + Precorrin 3A + H+ (R03948, EC 2.1.1.130). Catalysed by precorrin-2/cobalt-factor-2 C20-methyltransferase: cobI.
- Precorrin 4 => Precorrin 5. S-Adenosyl-L-methionine + Precorrin 4 <=> S-Adenosyl-L-homocysteine + Precorrin 5 (R05181, EC 2.1.1.133). Catalysed by precorrin-4/cobalt-precorrin-4 C11-methyltransferase: cobM.
- Precorrin 6X => Precorrin 6Y. Precorrin 6Y + NADP+ <=> Precorrin 6X + NADPH + H+ (R05150, EC 1.3.1.54). Catalysed by precorrin-6A/cobalt-precorrin-6A reductase: cobK.
- Hydrogenobyrinate => Hydrogenobyrinate a,c diamide. Hydrogenobyrinate + 2 L-Glutamine + 2 ATP + 2 H2O <=> Hydrogenobyrinate a,c diamide + 2 Orthophosphate + 2 L-Glutamate + 2 ADP (R05224, EC 6.3.5.9). Catalysed by cobyrinic acid a,c-diamide synthase: BA6348_22600.
- L-Glutamate => L-Glutamyl-tRNA(Glu). tRNA(Glu) + L-Glutamate + ATP <=> L-Glutamyl-tRNA(Glu) + Diphosphate + AMP (R05578, EC 6.1.1.24). Catalysed by nondiscriminating glutamyl-tRNA synthetase: BA6348_01655.
- (S)-4-Amino-5-oxopentanoate => 5-Aminolevulinate. 5-Aminolevulinate <=> (S)-4-Amino-5-oxopentanoate (R02272, EC 5.4.3.8). Catalysed by glutamate-1-semialdehyde 2,1-aminomutase: hemL (BA6348_19940), BA6348_23700.
- Hydroxymethylbilane => Uroporphyrinogen III. Hydroxymethylbilane <=> Uroporphyrinogen III + H2O (R03165, EC 4.2.1.75). Catalysed by uroporphyrinogen III methyltransferase / synthase: cobA.
- Coproporphyrinogen III => Protoporphyrinogen IX. Coproporphyrinogen III + 2 S-Adenosyl-L-methionine <=> Protoporphyrinogen IX + 2 CO2 + 2 L-Methionine + 2 5'-Deoxyadenosine (R06895, EC 1.3.98.3). Catalysed by oxygen-independent coproporphyrinogen III oxidase: BA6348_19550.
- Protoporphyrin => Heme. Protoporphyrin + Fe2+ <=> Heme + 2 H+ (R00310, EC 4.98.1.1). Catalysed by protoporphyrin/coproporphyrin ferrochelatase: hemH (BA6348_19895).
- GTP => 2,5-Diamino-6-(5-phospho-D-ribosylamino)pyrimidin-4(3H)-one. GTP + 4 H2O <=> Formate + 2,5-Diamino-6-(5-phospho-D-ribosylamino)pyrimidin-4(3H)-one + 2 Orthophosphate (R00425, EC 3.5.4.25). Catalysed by 3,4-dihydroxy 2-butanone 4-phosphate synthase / GTP cyclohydrolase II: BA6348_07385.
- 2,5-Diamino-6-(5-phospho-D-ribosylamino)pyrimidin-4(3H)-one => 5-Amino-6-(5'-phosphoribosylamino)uracil. 2,5-Diamino-6-(5-phospho-D-ribosylamino)pyrimidin-4(3H)-one + H2O <=> 5-Amino-6-(5'-phosphoribosylamino)uracil + Ammonia (R03459, EC 3.5.4.26). Catalysed by diaminohydroxyphosphoribosylaminopyrimidine deaminase / 5-amino-6-(5-phosphoribosylamino)uracil reductase: ribD (BA6348_07375).
- 5-Amino-6-(5'-phosphoribosylamino)uracil => 5-Amino-6-(5'-phospho-D-ribitylamino)uracil. 5-Amino-6-(5'-phospho-D-ribitylamino)uracil + NADP+ <=> 5-Amino-6-(5'-phosphoribosylamino)uracil + NADPH + H+ (R03458, EC 1.1.1.193). Catalysed by diaminohydroxyphosphoribosylaminopyrimidine deaminase / 5-amino-6-(5-phosphoribosylamino)uracil reductase: ribD.
- D-Ribulose 5-phosphate => L-3,4-Dihydroxybutan-2-one 4-phosphate. D-Ribulose 5-phosphate <=> L-3,4-Dihydroxybutan-2-one 4-phosphate + Formate (R07281, EC 4.1.99.12). Catalysed by 3,4-dihydroxy 2-butanone 4-phosphate synthase / GTP cyclohydrolase II: BA6348_07385.
- Riboflavin => FMN. ATP + Riboflavin <=> ADP + FMN (R00549, EC 2.7.1.26). Catalysed by riboflavin kinase / FMN adenylyltransferase: BA6348_13475.
- FMN => FAD. ATP + FMN <=> Diphosphate + FAD (R00161, EC 2.7.7.2). Catalysed by riboflavin kinase / FMN adenylyltransferase: BA6348_13475.
- Demethylmenaquinol => Menaquinol. Demethylmenaquinol + S-Adenosyl-L-methionine <=> Menaquinol + S-Adenosyl-L-homocysteine (R09736, EC 2.1.1.163). Catalysed by demethylmenaquinone methyltransferase / 2-methoxy-6-polyprenyl-1,4-benzoquinol methylase: BA6348_16780.
- 4-Hydroxybenzoate + all-trans-Polyprenyl diphosphate => 4-Hydroxy-3-polyprenylbenzoate. all-trans-Polyprenyl diphosphate + 4-Hydroxybenzoate <=> 4-Hydroxy-3-polyprenylbenzoate + Diphosphate (R05000, EC 2.5.1.39). Catalysed by 4-hydroxybenzoate polyprenyltransferase: BA6348_16775.
- 4-Hydroxy-3-polyprenylbenzoate => 2-Polyprenylphenol. 2-Polyprenylphenol + CO2 <=> 4-Hydroxy-3-polyprenylbenzoate (R04985, EC 4.1.1.98). Catalysed by flavin prenyltransferase: BA6348_16770.
- 2-Methoxy-6-all-trans-polyprenyl-1,4-benzoquinol => 5-Methoxy-2-methyl-3-(all-trans-polyprenyl)benzene-1,4-diol. S-Adenosyl-L-methionine + 2-Methoxy-6-all-trans-polyprenyl-1,4-benzoquinol <=> S-Adenosyl-L-homocysteine + 5-Methoxy-2-methyl-3-(all-trans-polyprenyl)benzene-1,4-diol (R09737, EC 2.1.1.201). Catalysed by demethylmenaquinone methyltransferase / 2-methoxy-6-polyprenyl-1,4-benzoquinol methylase: BA6348_16780.
- Coproporphyrin III => Fe-coproporphyrin III. Fe-coproporphyrin III + 2 H+ <=> Coproporphyrin III + Fe2+ (R11329, EC 4.99.1.9). Catalysed by protoporphyrin/coproporphyrin ferrochelatase: hemH.
- UDP-glucose => UDP-glucuronate. UDP-glucose + H2O + 2 NAD+ <=> UDP-glucuronate + 2 NADH + 2 H+ (R00286, EC 1.1.1.22). Catalysed by UDPglucose 6-dehydrogenase: BA6348_16475.
- D-4'-Phosphopantothenate => (R)-4'-Phosphopantothenoyl-L-cysteine. CTP + D-4'-Phosphopantothenate + L-Cysteine <=> CMP + Diphosphate + (R)-4'-Phosphopantothenoyl-L-cysteine (R04231, EC 6.3.2.5). Catalysed by phosphopantothenoylcysteine decarboxylase / phosphopantothenate---cysteine ligase: coaBC (BA6348_12445).
- (R)-4'-Phosphopantothenoyl-L-cysteine => Pantetheine 4'-phosphate. (R)-4'-Phosphopantothenoyl-L-cysteine <=> Pantetheine 4'-phosphate + CO2 (R03269, EC 4.1.1.36). Catalysed by phosphopantothenoylcysteine decarboxylase / phosphopantothenate---cysteine ligase: coaBC.
- Thiamin monophosphate => Thiamine. Thiamin monophosphate + H2O <=> Thiamine + Orthophosphate (R02135, EC 3.1.3.1). Catalysed by alkaline phosphatase: BA6348_06300.
- Thiamine => Thiamin diphosphate. ATP + Thiamine <=> AMP + Thiamin diphosphate (R00619, EC 2.7.6.2). Catalysed by thiamine pyrophosphokinase: BA6348_04600.
- L-Glutamine => Carbamoyl phosphate. 2 ATP + L-Glutamine + HCO3- + H2O <=> 2 ADP + Orthophosphate + L-Glutamate + Carbamoyl phosphate (R00575, EC 6.3.5.5). Catalysed by carbamoyl-phosphate synthase large subunit: BA6348_05530, BA6348_09785, BA6348_12240; carbamoyl-phosphate synthase small subunit: BA6348_05525, BA6348_12235.
- Carbamoyl phosphate => N-Carbamoyl-L-aspartate. Carbamoyl phosphate + L-Aspartate <=> Orthophosphate + N-Carbamoyl-L-aspartate (R01397, EC 2.1.3.2). Catalysed by aspartate carbamoyltransferase catalytic subunit: BA6348_12225.
- L-Aspartate => Iminoaspartate. L-Aspartate + Oxygen <=> Iminoaspartate + Hydrogen peroxide (R00481, EC 1.4.3.16). Catalysed by L-aspartate oxidase: nadB (BA6348_02160).
- 3-Aminopropanal => beta-Alanine. 3-Aminopropanal + NAD+ + H2O <=> beta-Alanine + NADH + H+ (R00904, EC 1.2.1.3). Catalysed by aldehyde dehydrogenase (NAD+): BA6348_15460.
- 8-Amino-7-(carboxyamino)nonanoate => Dethiobiotin. 8-Amino-7-(carboxyamino)nonanoate + ATP <=> Dethiobiotin + ADP + Orthophosphate (R12934, EC 6.3.3.3). Catalysed by dethiobiotin synthetase: bioD.
- UDP <=> UTP. ATP + UDP <=> ADP + UTP (R00156, EC 2.7.4.6). Catalysed by nucleoside-diphosphate kinase: BA6348_16755.
- CTP <=> CDP. ATP + CDP <=> ADP + CTP (R00570, EC 2.7.4.6). Catalysed by nucleoside-diphosphate kinase: BA6348_16755.
- Tetrahydrofolate => 5,10-Methylenetetrahydrofolate. 5,10-Methylenetetrahydrofolate + Glycine + H2O <=> Tetrahydrofolate + L-Serine (R00945, EC 2.1.2.1). Catalysed by glycine hydroxymethyltransferase: BA6348_04935.
- [Lipoyl-carrier protein E2]-N6-octanoyl-L-lysine => Enzyme N6-(dihydrolipoyl)lysine. [Lipoyl-carrier protein E2]-N6-octanoyl-L-lysine + [Fe-S] cluster scaffold protein carrying a [4Fe-4S]2+ cluster + 2 S-Adenosyl-L-methionine + 2 Reduced [2Fe-2S] ferredoxin + 8 H+ <=> Enzyme N6-(dihydrolipoyl)lysine + [Fe-S] cluster scaffold protein + 2 Hydrogen sulfide + 4 Fe2+ + 2 L-Methionine + 2 5'-Deoxyadenosine + 2 Oxidized [2Fe-2S] ferredoxin (R12423, EC 2.8.1.8). Catalysed by lipoyl synthase: lipA.
- 4-Amino-4-deoxychorismate => 4-Aminobenzoate. 4-Amino-4-deoxychorismate <=> 4-Aminobenzoate + Pyruvate (R05553, EC 4.1.3.38). Catalysed by 4-amino-4-deoxychorismate lyase: BA6348_01780.
- Phylloquinone => Phylloquinol. Phylloquinone + NADH + H+ <=> Phylloquinol + NAD+ (R03816, EC 1.6.5.2). Catalysed by NAD(P)H dehydrogenase (quinone): BA6348_18555.
- Heme => Heme O. Heme + H2O + trans,trans-Farnesyl diphosphate <=> Heme O + Diphosphate (R07411, EC 2.5.1.141). Catalysed by heme o synthase: cyoE (BA6348_06575).
- GTP => 7,8-Dihydroneopterin 3'-triphosphate. GTP + H2O <=> 7,8-Dihydroneopterin 3'-triphosphate + Formate (R00424, EC 3.5.4.16). Catalysed by GTP cyclohydrolase IA: folE.
- 7,8-Dihydroneopterin 3'-triphosphate => 6-Pyruvoyltetrahydropterin. 7,8-Dihydroneopterin 3'-triphosphate <=> 6-Pyruvoyltetrahydropterin + Triphosphate (R04286, EC 4.2.3.12). Catalysed by 6-pyruvoyltetrahydropterin/6-carboxytetrahydropterin synthase: queD (BA6348_08585).
- 4-Methyl-5-(2-phosphooxyethyl)thiazole + 4-Amino-5-hydroxymethyl-2-methylpyrimidine diphosphate => Thiamin monophosphate. 4-Amino-5-hydroxymethyl-2-methylpyrimidine diphosphate + 4-Methyl-5-(2-phosphooxyethyl)thiazole <=> Diphosphate + Thiamin monophosphate (R03223, EC 2.5.1.3). Catalysed by thiamine-phosphate pyrophosphorylase: BA6348_14305.
- Menaquinone => Menaquinol. Menaquinone + H+ + NADH <=> Menaquinol + NAD+ (R02964, EC 1.6.5.2). Catalysed by NAD(P)H dehydrogenase (quinone): BA6348_18555.
- Dihydrofolate <=> Folate. Dihydrofolate + NAD+ <=> Folate + NADH + H+ (R02235, EC 1.5.1.3). Catalysed by dihydrofolate reductase: BA6348_09180.
- Folate => Tetrahydrofolate. Tetrahydrofolate + 2 NAD+ <=> Folate + 2 NADH + 2 H+ (R00937, EC 1.5.1.3). Catalysed by dihydrofolate reductase: BA6348_09180.
- Tetrahydrofolate <=> THF-L-glutamate. ATP + Tetrahydrofolate + L-Glutamate <=> ADP + Orthophosphate + THF-L-glutamate (R00942, EC 6.3.2.17). Catalysed by dihydrofolate synthase / folylpolyglutamate synthase: BA6348_19845.
- Folate => Tetrahydrofolate. Tetrahydrofolate + 2 NADP+ <=> Folate + 2 NADPH + 2 H+ (R00940, EC 1.5.1.3). Catalysed by dihydrofolate reductase: BA6348_09180.
- Dihydrofolate <=> Folate. Dihydrofolate + NADP+ <=> Folate + NADPH + H+ (R02236, EC 1.5.1.3). Catalysed by dihydrofolate reductase: BA6348_09180.
- Thiamine => 5-(2-Hydroxyethyl)-4-methylthiazole + 4-Amino-5-hydroxymethyl-2-methylpyrimidine. Thiamine + H2O <=> 4-Amino-5-hydroxymethyl-2-methylpyrimidine + 5-(2-Hydroxyethyl)-4-methylthiazole + H+ (R02133, EC 3.5.99.2). Catalysed by thiaminase (transcriptional activator TenA): tenA (BA6348_14710).
- 4-Amino-5-hydroxymethyl-2-methylpyrimidine => 4-Amino-2-methyl-5-(phosphooxymethyl)pyrimidine. ATP + 4-Amino-5-hydroxymethyl-2-methylpyrimidine <=> ADP + 4-Amino-2-methyl-5-(phosphooxymethyl)pyrimidine (R03471, EC 2.7.1.49). Catalysed by hydroxymethylpyrimidine/phosphomethylpyrimidine kinase: thiD.
- 5-(2-Hydroxyethyl)-4-methylthiazole => 4-Methyl-5-(2-phosphooxyethyl)thiazole. ATP + 5-(2-Hydroxyethyl)-4-methylthiazole <=> ADP + 4-Methyl-5-(2-phosphooxyethyl)thiazole (R04448, EC 2.7.1.50). Catalysed by hydroxyethylthiazole kinase: BA6348_11425.
- Enzyme N6-(dihydrolipoyl)lysine <=> Enzyme N6-(lipoyl)lysine. Enzyme N6-(dihydrolipoyl)lysine + NAD+ <=> Enzyme N6-(lipoyl)lysine + NADH + H+ (R07618, EC 1.8.1.4). Catalysed by dihydrolipoyl dehydrogenase: lpdA (BA6348_03505), lpdA (BA6348_13950), lpdA (BA6348_14975), lpdA (BA6348_17270).
- Pyridoxal <=> Pyridoxal phosphate. ATP + Pyridoxal <=> ADP + Pyridoxal phosphate (R00174, EC 2.7.1.35). Catalysed by pyridoxine kinase: thiD (BA6348_11530).
- L-Methionine => S-Adenosyl-L-methionine. Orthophosphate + Diphosphate + S-Adenosyl-L-methionine <=> ATP + L-Methionine + H2O (R00177, EC 2.5.1.6). Catalysed by S-adenosylmethionine synthetase: BA6348_05320.
- Cob(I)alamin => Cobamide coenzyme. ATP + Cob(I)alamin <=> Triphosphate + Cobamide coenzyme (R01492, EC 2.5.1.17). Catalysed by cob(I)alamin adenosyltransferase: cobO.
- Pyridoxine <=> Pyridoxine phosphate. ATP + Pyridoxine <=> ADP + Pyridoxine phosphate (R01909, EC 2.7.1.35). Catalysed by pyridoxine kinase: thiD.
- 3-(4-Hydroxyphenyl)pyruvate => Homogentisate. 3-(4-Hydroxyphenyl)pyruvate + Oxygen <=> Homogentisate + CO2 (R02521, EC 1.13.11.27). Catalysed by 4-hydroxyphenylpyruvate dioxygenase: hppD (BA6348_09370).
- L-Cysteine => [Enzyme]-S-sulfanylcysteine. [Enzyme]-cysteine + L-Cysteine <=> [Enzyme]-S-sulfanylcysteine + L-Alanine (R07460, EC 2.8.1.7). Catalysed by cysteine desulfurase: BA6348_10350, BA6348_19515, BA6348_21805.
- Reduced FMN => Dimethylbenzimidazole. Reduced FMN + Oxygen <=> Dimethylbenzimidazole + D-Erythrose 4-phosphate + H2O (R09083, EC 1.13.11.79). Catalysed by 5,6-dimethylbenzimidazole synthase: bluB (BA6348_21240).
- Octanoic acid => [Lipoyl-carrier protein E2]-N6-octanoyl-L-lysine. ATP + Octanoic acid + Lipoyl-carrier protein E2 <=> [Lipoyl-carrier protein E2]-N6-octanoyl-L-lysine + AMP + Diphosphate (R12429, EC 6.3.1.20). Catalysed by lipoate---protein ligase: BA6348_08035.
- 7,8-Dihydrobiopterin => Tetrahydrobiopterin. Tetrahydrobiopterin + NADP+ <=> 7,8-Dihydrobiopterin + NADPH + H+ (R11765, EC 1.5.1.3). Catalysed by dihydrofolate reductase: BA6348_09180.
- THF-polyglutamate <=> THF-polyglutamate. ATP + THF-polyglutamate(n) + L-Glutamate <=> ADP + Orthophosphate + THF-polyglutamate(n+1) (R04241, EC 6.3.2.17). Catalysed by dihydrofolate synthase / folylpolyglutamate synthase: BA6348_19845.

## Modules complete in this genome
- Tetrahydrofolate biosynthesis, GTP => THF (M00126)
- Adenine ribonucleotide biosynthesis, IMP => ADP,ATP (M00049)
- Pantothenate biosynthesis, valine/L-aspartate => pantothenate (M00119)
- Coenzyme A biosynthesis, pantothenate => CoA (M00120)
- Cobalamin biosynthesis, cobyrinate a,c-diamide => cobalamin (M00122)
- Biotin biosynthesis, pimeloyl-ACP/CoA => biotin (M00123)
- Pimeloyl-ACP biosynthesis, BioC-BioH pathway, malonyl-ACP => pimeloyl-ACP (M00572)
- Lipoic acid biosynthesis, animals and bacteria, octanoyl-ACP => dihydrolipoyl-H => dihydrolipoyl-E2 (M00883)
- Molybdenum cofactor biosynthesis, GTP => molybdenum cofactor (M00880)
